One subsystem of sma_target_model_sco_complete (kaist-sbml/gem), a genome-scale metabolic model of an organism or community that the file does not name: 228 reactions and 83 genes (part 1 of 3).

1. 3-oxoacyl-[acyl-carrier-protein] reductase (n-C4:0), EC 1.1.1.100
   NADPH + H+ + Acetoacetyl-ACP <-> (3R)-3-Hydroxyacyl-[acyl-carrier protein] + NADP+  (cytoplasm)
   Genes: SAP1_RS18925 or SAP1_RS36100 or SAP1_RS10165 or SAP1_RS31685 or SAP1_RS33310 or SAP1_RS34140 or SAP1_RS18390 or SAP1_RS31985 or SAP1_RS34650 or SAP1_RS12505 or SAP1_RS18925 or SAP1_RS36100 or SAP1_RS32025 or SAP1_RS10165 or SAP1_RS13080 or SAP1_RS33310 or SAP1_RS34140 or SAP1_RS30350 or SAP1_RS12505 or SAP1_RS33175 or SAP1_RS37075 or SAP1_RS05195 or SAP1_RS10165

2. 3-oxoacyl-[acyl-carrier-protein] synthase (n-C5:0)
   H+ + Malonyl-[acyl-carrier protein] + Propionyl-ACP (n-C3:0ACP) -> CO2 + 3-Oxopentanoyl-[acyl-carrier protein] + acyl carrier protein  (cytoplasm)
   Genes: SAP1_RS14805 or SAP1_RS12450 or SAP1_RS29905 or SAP1_RS18985 or SAP1_RS15360 or SAP1_RS12025 or SAP1_RS14805 or SAP1_RS14810 or SAP1_RS18960 or SAP1_RS12450 or SAP1_RS29905 or SAP1_RS18985 or SAP1_RS12445 or SAP1_RS15360 or SAP1_RS12025 or SAP1_RS00960

3. 3-oxoacyl-[acyl-carrier-protein] reductase (n-C5:0)
   3-Oxopentanoyl-[acyl-carrier protein] + NADPH + H+ <-> (R)-3-Hydroxypentanoyl-[acyl-carrier protein] + NADP+  (cytoplasm)
   Genes: SAP1_RS18925 or SAP1_RS36100 or SAP1_RS10165 or SAP1_RS31685 or SAP1_RS33310 or SAP1_RS34140 or SAP1_RS18390 or SAP1_RS31985 or SAP1_RS34650 or SAP1_RS12505 or SAP1_RS18925 or SAP1_RS36100 or SAP1_RS32025 or SAP1_RS10165 or SAP1_RS13080 or SAP1_RS33310 or SAP1_RS34140 or SAP1_RS30350 or SAP1_RS12505 or SAP1_RS33175 or SAP1_RS37075 or SAP1_RS05195 or SAP1_RS10165

4. 3-hydroxyacyl-[acyl-carrier-protein] dehydratase (n-C5:0)
   (R)-3-Hydroxypentanoyl-[acyl-carrier protein] -> trans-pent-2-enoyl-[acyl-carrier protein] + H2O  (cytoplasm)

5. enoyl-[acyl-carrier-protein] reductase (NADH) (n-C5:0)
   NADH + trans-pent-2-enoyl-[acyl-carrier protein] + H+ -> Pentanoyl-ACP (n-C5:0ACP) + NAD+  (cytoplasm)
   Genes: SAP1_RS12040 or SAP1_RS33315

6. 3-oxoacyl-[acyl-carrier-protein] synthase (n-C7:0)
   H+ + Pentanoyl-ACP (n-C5:0ACP) + Malonyl-[acyl-carrier protein] -> CO2 + acyl carrier protein + 3-Oxoheptanoyl-[acyl-carrier protein]  (cytoplasm)
   Genes: SAP1_RS14805 or SAP1_RS12450 or SAP1_RS29905 or SAP1_RS18985 or SAP1_RS15360 or SAP1_RS12025 or SAP1_RS14805 or SAP1_RS14810 or SAP1_RS18960 or SAP1_RS12450 or SAP1_RS29905 or SAP1_RS18985 or SAP1_RS12445 or SAP1_RS15360 or SAP1_RS12025 or SAP1_RS00960

7. 3-oxoacyl-[acyl-carrier-protein] reductase (n-C7:0)
   NADPH + H+ + 3-Oxoheptanoyl-[acyl-carrier protein] <-> (R)-3-Hydroxyheptanoyl-[acyl-carrier protein] + NADP+  (cytoplasm)
   Genes: SAP1_RS18925 or SAP1_RS36100 or SAP1_RS10165 or SAP1_RS31685 or SAP1_RS33310 or SAP1_RS34140 or SAP1_RS18390 or SAP1_RS31985 or SAP1_RS34650 or SAP1_RS12505 or SAP1_RS18925 or SAP1_RS36100 or SAP1_RS32025 or SAP1_RS10165 or SAP1_RS13080 or SAP1_RS33310 or SAP1_RS34140 or SAP1_RS30350 or SAP1_RS12505 or SAP1_RS33175 or SAP1_RS37075 or SAP1_RS05195 or SAP1_RS10165

8. 3-hydroxyacyl-[acyl-carrier-protein] dehydratase (n-C7:0)
   (R)-3-Hydroxyheptanoyl-[acyl-carrier protein] -> H2O + trans-hep-2-enoyl-[acyl-carrier protein]  (cytoplasm)

9. enoyl-[acyl-carrier-protein] reductase (NADH) (n-C7:0)
   H+ + NADH + trans-hep-2-enoyl-[acyl-carrier protein] -> NAD+ + Heptanoyl-ACP (n-C7:0ACP)  (cytoplasm)
   Genes: SAP1_RS12040 or SAP1_RS33315

10. 3-oxoacyl-[acyl-carrier-protein] synthase (n-C9:0)
   H+ + Heptanoyl-ACP (n-C7:0ACP) + Malonyl-[acyl-carrier protein] -> 3-Oxononanoyl-[acyl-carrier protein] + CO2 + acyl carrier protein  (cytoplasm)
   Genes: SAP1_RS14805 or SAP1_RS12450 or SAP1_RS29905 or SAP1_RS18985 or SAP1_RS15360 or SAP1_RS12025 or SAP1_RS14805 or SAP1_RS14810 or SAP1_RS18960 or SAP1_RS12450 or SAP1_RS29905 or SAP1_RS18985 or SAP1_RS12445 or SAP1_RS15360 or SAP1_RS12025 or SAP1_RS00960

11. 3-oxoacyl-[acyl-carrier-protein] reductase (n-C9:0)
   NADPH + H+ + 3-Oxononanoyl-[acyl-carrier protein] <-> NADP+ + (R)-3-Hydroxynonanoyl-[acyl-carrier protein]  (cytoplasm)
   Genes: SAP1_RS18925 or SAP1_RS36100 or SAP1_RS10165 or SAP1_RS31685 or SAP1_RS33310 or SAP1_RS34140 or SAP1_RS18390 or SAP1_RS31985 or SAP1_RS34650 or SAP1_RS12505 or SAP1_RS18925 or SAP1_RS36100 or SAP1_RS32025 or SAP1_RS10165 or SAP1_RS13080 or SAP1_RS33310 or SAP1_RS34140 or SAP1_RS30350 or SAP1_RS12505 or SAP1_RS33175 or SAP1_RS37075 or SAP1_RS05195 or SAP1_RS10165

12. 3-hydroxyacyl-[acyl-carrier-protein] dehydratase (n-C9:0)
   (R)-3-Hydroxynonanoyl-[acyl-carrier protein] -> H2O + trans-non-2-enoyl-[acyl-carrier protein]  (cytoplasm)

13. enoyl-[acyl-carrier-protein] reductase (NADH) (n-C9:0)
   trans-non-2-enoyl-[acyl-carrier protein] + H+ + NADH -> NAD+ + Nonanoyl-ACP (n-C9:0ACP)  (cytoplasm)
   Genes: SAP1_RS12040 or SAP1_RS33315

14. 3-oxoacyl-[acyl-carrier-protein] synthase (n-C11:0)
   Nonanoyl-ACP (n-C9:0ACP) + Malonyl-[acyl-carrier protein] + H+ -> 3-Oxoundecanoyl-[acyl-carrier protein] + CO2 + acyl carrier protein  (cytoplasm)
   Genes: SAP1_RS14805 or SAP1_RS12450 or SAP1_RS29905 or SAP1_RS18985 or SAP1_RS15360 or SAP1_RS12025 or SAP1_RS14805 or SAP1_RS14810 or SAP1_RS18960 or SAP1_RS12450 or SAP1_RS29905 or SAP1_RS18985 or SAP1_RS12445 or SAP1_RS15360 or SAP1_RS12025 or SAP1_RS00960

15. 3-oxoacyl-[acyl-carrier-protein] reductase (n-C11:0)
   NADPH + H+ + 3-Oxoundecanoyl-[acyl-carrier protein] <-> (R)-3-Hydroxyundecanoyl-[acyl-carrier protein] + NADP+  (cytoplasm)
   Genes: SAP1_RS18925 or SAP1_RS36100 or SAP1_RS10165 or SAP1_RS31685 or SAP1_RS33310 or SAP1_RS34140 or SAP1_RS18390 or SAP1_RS31985 or SAP1_RS34650 or SAP1_RS12505 or SAP1_RS18925 or SAP1_RS36100 or SAP1_RS32025 or SAP1_RS10165 or SAP1_RS13080 or SAP1_RS33310 or SAP1_RS34140 or SAP1_RS30350 or SAP1_RS12505 or SAP1_RS33175 or SAP1_RS37075 or SAP1_RS05195 or SAP1_RS10165

16. 3-hydroxyacyl-[acyl-carrier-protein] dehydratase (n-C11:0)
   (R)-3-Hydroxyundecanoyl-[acyl-carrier protein] -> trans-undec-2-enoyl-[acyl-carrier protein] + H2O  (cytoplasm)

17. enoyl-[acyl-carrier-protein] reductase (NADH) (n-C11:0)
   trans-undec-2-enoyl-[acyl-carrier protein] + H+ + NADH -> NAD+ + Undecanoyl-ACP (n-C11:0ACP)  (cytoplasm)
   Genes: SAP1_RS12040 or SAP1_RS33315

18. 3-oxoacyl-[acyl-carrier-protein] synthase (n-C13:0)
   H+ + Malonyl-[acyl-carrier protein] + Undecanoyl-ACP (n-C11:0ACP) -> 3-Oxotridecanoyl-[acyl-carrier protein] + CO2 + acyl carrier protein  (cytoplasm)
   Genes: SAP1_RS14805 or SAP1_RS12450 or SAP1_RS29905 or SAP1_RS18985 or SAP1_RS15360 or SAP1_RS12025 or SAP1_RS14805 or SAP1_RS14810 or SAP1_RS18960 or SAP1_RS12450 or SAP1_RS29905 or SAP1_RS18985 or SAP1_RS12445 or SAP1_RS15360 or SAP1_RS12025 or SAP1_RS00960

19. 3-oxoacyl-[acyl-carrier-protein] reductase (n-C13:0)
   3-Oxotridecanoyl-[acyl-carrier protein] + NADPH + H+ <-> NADP+ + (R)-3-Hydroxytridecanoyl-[acyl-carrier protein]  (cytoplasm)
   Genes: SAP1_RS18925 or SAP1_RS36100 or SAP1_RS10165 or SAP1_RS31685 or SAP1_RS33310 or SAP1_RS34140 or SAP1_RS18390 or SAP1_RS31985 or SAP1_RS34650 or SAP1_RS12505 or SAP1_RS18925 or SAP1_RS36100 or SAP1_RS32025 or SAP1_RS10165 or SAP1_RS13080 or SAP1_RS33310 or SAP1_RS34140 or SAP1_RS30350 or SAP1_RS12505 or SAP1_RS33175 or SAP1_RS37075 or SAP1_RS05195 or SAP1_RS10165

20. 3-hydroxyacyl-[acyl-carrier-protein] dehydratase (n-C13:0)
   (R)-3-Hydroxytridecanoyl-[acyl-carrier protein] -> trans-tridec-2-enoyl-[acyl-carrier protein] + H2O  (cytoplasm)

21. enoyl-[acyl-carrier-protein] reductase (NADH) (n-C13:0)
   H+ + trans-tridec-2-enoyl-[acyl-carrier protein] + NADH -> Tridecanoyl-ACP (n-C13:0ACP) + NAD+  (cytoplasm)
   Genes: SAP1_RS12040 or SAP1_RS33315

22. 3-oxoacyl-[acyl-carrier-protein] synthase (n-C15:0)
   H+ + Tridecanoyl-ACP (n-C13:0ACP) + Malonyl-[acyl-carrier protein] -> 3-Oxopentadecanoyl-[acyl-carrier protein] + CO2 + acyl carrier protein  (cytoplasm)
   Genes: SAP1_RS14805 or SAP1_RS12450 or SAP1_RS29905 or SAP1_RS18985 or SAP1_RS15360 or SAP1_RS12025 or SAP1_RS14805 or SAP1_RS14810 or SAP1_RS18960 or SAP1_RS12450 or SAP1_RS29905 or SAP1_RS18985 or SAP1_RS12445 or SAP1_RS15360 or SAP1_RS12025 or SAP1_RS00960

23. 3-oxoacyl-[acyl-carrier-protein] reductase (n-C15:0)
   3-Oxopentadecanoyl-[acyl-carrier protein] + NADPH + H+ <-> NADP+ + (R)-3-Hydroxypentadecanoyl-[acyl-carrier protein]  (cytoplasm)
   Genes: SAP1_RS18925 or SAP1_RS36100 or SAP1_RS10165 or SAP1_RS31685 or SAP1_RS33310 or SAP1_RS34140 or SAP1_RS18390 or SAP1_RS31985 or SAP1_RS34650 or SAP1_RS12505 or SAP1_RS18925 or SAP1_RS36100 or SAP1_RS32025 or SAP1_RS10165 or SAP1_RS13080 or SAP1_RS33310 or SAP1_RS34140 or SAP1_RS30350 or SAP1_RS12505 or SAP1_RS33175 or SAP1_RS37075 or SAP1_RS05195 or SAP1_RS10165

24. 3-hydroxyacyl-[acyl-carrier-protein] dehydratase (n-C15:0)
   (R)-3-Hydroxypentadecanoyl-[acyl-carrier protein] -> H2O + trans-pentadec-2-enoyl-[acyl-carrier protein]  (cytoplasm)

25. enoyl-[acyl-carrier-protein] reductase (NADH) (n-C15:0)
   trans-pentadec-2-enoyl-[acyl-carrier protein] + H+ + NADH -> Pentadecanoyl-ACP (n-C15:0ACP) + NAD+  (cytoplasm)
   Genes: SAP1_RS12040 or SAP1_RS33315

26. 3-oxoacyl-[acyl-carrier-protein] synthase (n-C17:0)
   H+ + Pentadecanoyl-ACP (n-C15:0ACP) + Malonyl-[acyl-carrier protein] -> CO2 + acyl carrier protein + 3-Oxoheptadecanoyl-[acyl-carrier protein]  (cytoplasm)
   Genes: SAP1_RS14805 or SAP1_RS12450 or SAP1_RS29905 or SAP1_RS18985 or SAP1_RS15360 or SAP1_RS12025 or SAP1_RS14805 or SAP1_RS14810 or SAP1_RS18960 or SAP1_RS12450 or SAP1_RS29905 or SAP1_RS18985 or SAP1_RS12445 or SAP1_RS15360 or SAP1_RS12025 or SAP1_RS00960

27. 3-oxoacyl-[acyl-carrier-protein] reductase (n-C17:0)
   NADPH + H+ + 3-Oxoheptadecanoyl-[acyl-carrier protein] <-> (R)-3-Hydroxyheptadecanoyl-[acyl-carrier protein] + NADP+  (cytoplasm)
   Genes: SAP1_RS18925 or SAP1_RS36100 or SAP1_RS10165 or SAP1_RS31685 or SAP1_RS33310 or SAP1_RS34140 or SAP1_RS18390 or SAP1_RS31985 or SAP1_RS34650 or SAP1_RS12505 or SAP1_RS18925 or SAP1_RS36100 or SAP1_RS32025 or SAP1_RS10165 or SAP1_RS13080 or SAP1_RS33310 or SAP1_RS34140 or SAP1_RS30350 or SAP1_RS12505 or SAP1_RS33175 or SAP1_RS37075 or SAP1_RS05195 or SAP1_RS10165

28. enoyl-[acyl-carrier-protein] reductase (NADPH) (n-C15:0)
   H+ + NADPH + trans-pentadec-2-enoyl-[acyl-carrier protein] -> NADP+ + Pentadecanoyl-ACP (n-C15:0ACP)  (cytoplasm)
   Genes: SAP1_RS12040 or SAP1_RS33315

29. enoyl-[acyl-carrier-protein] reductase (NADPH) (n-C13:0)
   trans-tridec-2-enoyl-[acyl-carrier protein] + H+ + NADPH -> NADP+ + Tridecanoyl-ACP (n-C13:0ACP)  (cytoplasm)
   Genes: SAP1_RS12040 or SAP1_RS33315

30. enoyl-[acyl-carrier-protein] reductase (NADPH) (n-C11:0)
   NADPH + trans-undec-2-enoyl-[acyl-carrier protein] + H+ -> NADP+ + Undecanoyl-ACP (n-C11:0ACP)  (cytoplasm)
   Genes: SAP1_RS12040 or SAP1_RS33315

31. enoyl-[acyl-carrier-protein] reductase (NADPH) (n-C9:0)
   trans-non-2-enoyl-[acyl-carrier protein] + H+ + NADPH -> NADP+ + Nonanoyl-ACP (n-C9:0ACP)  (cytoplasm)
   Genes: SAP1_RS12040 or SAP1_RS33315

32. enoyl-[acyl-carrier-protein] reductase (NADPH) (n-C7:0)
   NADPH + H+ + trans-hep-2-enoyl-[acyl-carrier protein] -> Heptanoyl-ACP (n-C7:0ACP) + NADP+  (cytoplasm)
   Genes: SAP1_RS12040 or SAP1_RS33315

33. enoyl-[acyl-carrier-protein] reductase (NADPH) (n-C5:0)
   NADPH + trans-pent-2-enoyl-[acyl-carrier protein] + H+ -> NADP+ + Pentanoyl-ACP (n-C5:0ACP)  (cytoplasm)
   Genes: SAP1_RS12040 or SAP1_RS33315

34. 3-oxoacyl-[acyl-carrier-protein] synthase (ante-iso-C7:0)
   H+ + Ante-isovaleryl-ACP (ante-iso-C5:0ACP) + Malonyl-[acyl-carrier protein] -> CO2 + acyl carrier protein + 3-Oxoante-isoheptanoyl-[acyl-carrier protein]  (cytoplasm)
   Genes: SAP1_RS14805 or SAP1_RS12450 or SAP1_RS29905 or SAP1_RS18985 or SAP1_RS15360 or SAP1_RS12025 or SAP1_RS14805 or SAP1_RS14810 or SAP1_RS18960 or SAP1_RS12450 or SAP1_RS29905 or SAP1_RS18985 or SAP1_RS12445 or SAP1_RS15360 or SAP1_RS12025 or SAP1_RS00960

35. 3-oxoacyl-[acyl-carrier-protein] reductase (ante-iso-C7:0)
   NADPH + H+ + 3-Oxoante-isoheptanoyl-[acyl-carrier protein] <-> (R)-3-Hydroxyante-isoheptanoyl-[acyl-carrier protein] + NADP+  (cytoplasm)
   Genes: SAP1_RS18925 or SAP1_RS36100 or SAP1_RS10165 or SAP1_RS31685 or SAP1_RS33310 or SAP1_RS34140 or SAP1_RS18390 or SAP1_RS31985 or SAP1_RS34650 or SAP1_RS12505 or SAP1_RS18925 or SAP1_RS36100 or SAP1_RS32025 or SAP1_RS10165 or SAP1_RS13080 or SAP1_RS33310 or SAP1_RS34140 or SAP1_RS30350 or SAP1_RS12505 or SAP1_RS33175 or SAP1_RS37075 or SAP1_RS05195 or SAP1_RS10165

36. 3-hydroxyacyl-[acyl-carrier-protein] dehydratase (ante-iso-C7:0)
   (R)-3-Hydroxyante-isoheptanoyl-[acyl-carrier protein] -> H2O + trans-ante-isohep-2-enoyl-[acyl-carrier protein]  (cytoplasm)

37. enoyl-[acyl-carrier-protein] reductase (NADH) (ante-iso-C7:0)
   trans-ante-isohep-2-enoyl-[acyl-carrier protein] + NADH + H+ -> Ante-isoheptanoyl-ACP (ante-iso-C7:0ACP) + NAD+  (cytoplasm)
   Genes: SAP1_RS12040 or SAP1_RS33315

38. 3-oxoacyl-[acyl-carrier-protein] synthase (ante-iso-C9:0)
   H+ + Ante-isoheptanoyl-ACP (ante-iso-C7:0ACP) + Malonyl-[acyl-carrier protein] -> CO2 + acyl carrier protein + 3-Oxoante-isononanoyl-[acyl-carrier protein]  (cytoplasm)
   Genes: SAP1_RS14805 or SAP1_RS12450 or SAP1_RS29905 or SAP1_RS18985 or SAP1_RS15360 or SAP1_RS12025 or SAP1_RS14805 or SAP1_RS14810 or SAP1_RS18960 or SAP1_RS12450 or SAP1_RS29905 or SAP1_RS18985 or SAP1_RS12445 or SAP1_RS15360 or SAP1_RS12025 or SAP1_RS00960

39. 3-oxoacyl-[acyl-carrier-protein] reductase (ante-iso-C9:0)
   NADPH + H+ + 3-Oxoante-isononanoyl-[acyl-carrier protein] <-> (R)-3-Hydroxyante-isononanoyl-[acyl-carrier protein] + NADP+  (cytoplasm)
   Genes: SAP1_RS18925 or SAP1_RS36100 or SAP1_RS10165 or SAP1_RS31685 or SAP1_RS33310 or SAP1_RS34140 or SAP1_RS18390 or SAP1_RS31985 or SAP1_RS34650 or SAP1_RS12505 or SAP1_RS18925 or SAP1_RS36100 or SAP1_RS32025 or SAP1_RS10165 or SAP1_RS13080 or SAP1_RS33310 or SAP1_RS34140 or SAP1_RS30350 or SAP1_RS12505 or SAP1_RS33175 or SAP1_RS37075 or SAP1_RS05195 or SAP1_RS10165

40. 3-hydroxyacyl-[acyl-carrier-protein] dehydratase (ante-iso-C9:0)
   (R)-3-Hydroxyante-isononanoyl-[acyl-carrier protein] -> H2O + trans-ante-isonon-2-enoyl-[acyl-carrier protein]  (cytoplasm)

41. enoyl-[acyl-carrier-protein] reductase (NADH) (ante-iso-C9:0)
   H+ + NADH + trans-ante-isonon-2-enoyl-[acyl-carrier protein] -> Ante-isononanoyl-ACP (ante-iso-C9:0ACP) + NAD+  (cytoplasm)
   Genes: SAP1_RS12040 or SAP1_RS33315

42. 3-oxoacyl-[acyl-carrier-protein] synthase (ante-iso-C11:0)
   H+ + Ante-isononanoyl-ACP (ante-iso-C9:0ACP) + Malonyl-[acyl-carrier protein] -> CO2 + acyl carrier protein + 3-Oxoante-isoundecanoyl-[acyl-carrier protein]  (cytoplasm)
   Genes: SAP1_RS14805 or SAP1_RS12450 or SAP1_RS29905 or SAP1_RS18985 or SAP1_RS15360 or SAP1_RS12025 or SAP1_RS14805 or SAP1_RS14810 or SAP1_RS18960 or SAP1_RS12450 or SAP1_RS29905 or SAP1_RS18985 or SAP1_RS12445 or SAP1_RS15360 or SAP1_RS12025 or SAP1_RS00960

43. 3-oxoacyl-[acyl-carrier-protein] reductase (ante-iso-C11:0)
   NADPH + H+ + 3-Oxoante-isoundecanoyl-[acyl-carrier protein] <-> NADP+ + (R)-3-Hydroxyante-isoundecanoyl-[acyl-carrier protein]  (cytoplasm)
   Genes: SAP1_RS18925 or SAP1_RS36100 or SAP1_RS10165 or SAP1_RS31685 or SAP1_RS33310 or SAP1_RS34140 or SAP1_RS18390 or SAP1_RS31985 or SAP1_RS34650 or SAP1_RS12505 or SAP1_RS18925 or SAP1_RS36100 or SAP1_RS32025 or SAP1_RS10165 or SAP1_RS13080 or SAP1_RS33310 or SAP1_RS34140 or SAP1_RS30350 or SAP1_RS12505 or SAP1_RS33175 or SAP1_RS37075 or SAP1_RS05195 or SAP1_RS10165

44. 3-hydroxyacyl-[acyl-carrier-protein] dehydratase (ante-iso-C11:0)
   (R)-3-Hydroxyante-isoundecanoyl-[acyl-carrier protein] -> H2O + trans-ante-isoundec-2-enoyl-[acyl-carrier protein]  (cytoplasm)

45. enoyl-[acyl-carrier-protein] reductase (NADH) (ante-iso-C11:0)
   H+ + trans-ante-isoundec-2-enoyl-[acyl-carrier protein] + NADH -> Ante-isoundecanoyl-ACP (ante-iso-C11:0ACP) + NAD+  (cytoplasm)
   Genes: SAP1_RS12040 or SAP1_RS33315

46. 3-oxoacyl-[acyl-carrier-protein] synthase (ante-iso-C13:0)
   H+ + Malonyl-[acyl-carrier protein] + Ante-isoundecanoyl-ACP (ante-iso-C11:0ACP) -> CO2 + acyl carrier protein + 3-Oxoante-isotridecanoyl-[acyl-carrier protein]  (cytoplasm)
   Genes: SAP1_RS14805 or SAP1_RS12450 or SAP1_RS29905 or SAP1_RS18985 or SAP1_RS15360 or SAP1_RS12025 or SAP1_RS14805 or SAP1_RS14810 or SAP1_RS18960 or SAP1_RS12450 or SAP1_RS29905 or SAP1_RS18985 or SAP1_RS12445 or SAP1_RS15360 or SAP1_RS12025 or SAP1_RS00960

47. 3-oxoacyl-[acyl-carrier-protein] reductase (ante-iso-C13:0)
   3-Oxoante-isotridecanoyl-[acyl-carrier protein] + H+ + NADPH <-> (R)-3-Hydroxyante-isotridecanoyl-[acyl-carrier protein] + NADP+  (cytoplasm)
   Genes: SAP1_RS18925 or SAP1_RS36100 or SAP1_RS10165 or SAP1_RS31685 or SAP1_RS33310 or SAP1_RS34140 or SAP1_RS18390 or SAP1_RS31985 or SAP1_RS34650 or SAP1_RS12505 or SAP1_RS18925 or SAP1_RS36100 or SAP1_RS32025 or SAP1_RS10165 or SAP1_RS13080 or SAP1_RS33310 or SAP1_RS34140 or SAP1_RS30350 or SAP1_RS12505 or SAP1_RS33175 or SAP1_RS37075 or SAP1_RS05195 or SAP1_RS10165

48. 3-hydroxyacyl-[acyl-carrier-protein] dehydratase (ante-iso-C13:0)
   (R)-3-Hydroxyante-isotridecanoyl-[acyl-carrier protein] -> trans-ante-isotridec-2-enoyl-[acyl-carrier protein] + H2O  (cytoplasm)

49. enoyl-[acyl-carrier-protein] reductase (NADH) (ante-iso-C13:0)
   trans-ante-isotridec-2-enoyl-[acyl-carrier protein] + H+ + NADH -> NAD+ + Ante-isotridecanoyl-ACP (ante-iso-C13:0ACP)  (cytoplasm)
   Genes: SAP1_RS12040 or SAP1_RS33315

50. 3-oxoacyl-[acyl-carrier-protein] synthase (ante-iso-C15:0)
   Ante-isotridecanoyl-ACP (ante-iso-C13:0ACP) + H+ + Malonyl-[acyl-carrier protein] -> CO2 + acyl carrier protein + 3-Oxoante-isopentadecanoyl-[acyl-carrier protein]  (cytoplasm)
   Genes: SAP1_RS14805 or SAP1_RS12450 or SAP1_RS29905 or SAP1_RS18985 or SAP1_RS15360 or SAP1_RS12025 or SAP1_RS14805 or SAP1_RS14810 or SAP1_RS18960 or SAP1_RS12450 or SAP1_RS29905 or SAP1_RS18985 or SAP1_RS12445 or SAP1_RS15360 or SAP1_RS12025 or SAP1_RS00960

51. 3-oxoacyl-[acyl-carrier-protein] reductase (ante-iso-C15:0)
   3-Oxoante-isopentadecanoyl-[acyl-carrier protein] + H+ + NADPH <-> (R)-3-Hydroxyante-isopentadecanoyl-[acyl-carrier protein] + NADP+  (cytoplasm)
   Genes: SAP1_RS18925 or SAP1_RS36100 or SAP1_RS10165 or SAP1_RS31685 or SAP1_RS33310 or SAP1_RS34140 or SAP1_RS18390 or SAP1_RS31985 or SAP1_RS34650 or SAP1_RS12505 or SAP1_RS18925 or SAP1_RS36100 or SAP1_RS32025 or SAP1_RS10165 or SAP1_RS13080 or SAP1_RS33310 or SAP1_RS34140 or SAP1_RS30350 or SAP1_RS12505 or SAP1_RS33175 or SAP1_RS37075 or SAP1_RS05195 or SAP1_RS10165

52. 3-hydroxyacyl-[acyl-carrier-protein] dehydratase (ante-iso-C15:0)
   (R)-3-Hydroxyante-isopentadecanoyl-[acyl-carrier protein] -> H2O + trans-ante-isopentadec-2-enoyl-[acyl-carrier protein]  (cytoplasm)

53. enoyl-[acyl-carrier-protein] reductase (NADH) (ante-iso-C15:0)
   H+ + NADH + trans-ante-isopentadec-2-enoyl-[acyl-carrier protein] -> NAD+ + Ante-isopentadecanoyl-ACP (ante-iso-C15:0ACP)  (cytoplasm)
   Genes: SAP1_RS12040 or SAP1_RS33315

54. 3-oxoacyl-[acyl-carrier-protein] synthase (ante-iso-C17:0)
   H+ + Ante-isopentadecanoyl-ACP (ante-iso-C15:0ACP) + Malonyl-[acyl-carrier protein] -> 3-Oxoante-isoheptadecanoyl-[acyl-carrier protein] + CO2 + acyl carrier protein  (cytoplasm)
   Genes: SAP1_RS14805 or SAP1_RS12450 or SAP1_RS29905 or SAP1_RS18985 or SAP1_RS15360 or SAP1_RS12025 or SAP1_RS14805 or SAP1_RS14810 or SAP1_RS18960 or SAP1_RS12450 or SAP1_RS29905 or SAP1_RS18985 or SAP1_RS12445 or SAP1_RS15360 or SAP1_RS12025 or SAP1_RS00960

55. 3-oxoacyl-[acyl-carrier-protein] reductase (ante-iso-C17:0)
   3-Oxoante-isoheptadecanoyl-[acyl-carrier protein] + NADPH + H+ <-> NADP+ + (R)-3-Hydroxyante-isoheptadecanoyl-[acyl-carrier protein]  (cytoplasm)
   Genes: SAP1_RS18925 or SAP1_RS36100 or SAP1_RS10165 or SAP1_RS31685 or SAP1_RS33310 or SAP1_RS34140 or SAP1_RS18390 or SAP1_RS31985 or SAP1_RS34650 or SAP1_RS12505 or SAP1_RS18925 or SAP1_RS36100 or SAP1_RS32025 or SAP1_RS10165 or SAP1_RS13080 or SAP1_RS33310 or SAP1_RS34140 or SAP1_RS30350 or SAP1_RS12505 or SAP1_RS33175 or SAP1_RS37075 or SAP1_RS05195 or SAP1_RS10165

56. 3-hydroxyacyl-[acyl-carrier-protein] dehydratase (ante-iso-C17:0)
   (R)-3-Hydroxyante-isoheptadecanoyl-[acyl-carrier protein] -> H2O + trans-ante-isoheptadec-2-enoyl-[acyl-carrier protein]  (cytoplasm)

57. enoyl-[acyl-carrier-protein] reductase (NADH) (ante-iso-C17:0)
   trans-ante-isoheptadec-2-enoyl-[acyl-carrier protein] + H+ + NADH -> Ante-isoheptadecanoyl-ACP (ante-iso-C17:0ACP) + NAD+  (cytoplasm)
   Genes: SAP1_RS12040 or SAP1_RS33315

58. enoyl-[acyl-carrier-protein] reductase (NADPH) (ante-iso-C17:0)
   trans-ante-isoheptadec-2-enoyl-[acyl-carrier protein] + NADPH + H+ -> Ante-isoheptadecanoyl-ACP (ante-iso-C17:0ACP) + NADP+  (cytoplasm)
   Genes: SAP1_RS12040 or SAP1_RS33315

59. enoyl-[acyl-carrier-protein] reductase (NADPH) (ante-iso-C15:0)
   trans-ante-isopentadec-2-enoyl-[acyl-carrier protein] + NADPH + H+ -> NADP+ + Ante-isopentadecanoyl-ACP (ante-iso-C15:0ACP)  (cytoplasm)
   Genes: SAP1_RS12040 or SAP1_RS33315

60. enoyl-[acyl-carrier-protein] reductase (NADPH) (ante-iso-C13:0)
   trans-ante-isotridec-2-enoyl-[acyl-carrier protein] + NADPH + H+ -> Ante-isotridecanoyl-ACP (ante-iso-C13:0ACP) + NADP+  (cytoplasm)
   Genes: SAP1_RS12040 or SAP1_RS33315

61. enoyl-[acyl-carrier-protein] reductase (NADPH) (ante-iso-C11:0)
   NADPH + H+ + trans-ante-isoundec-2-enoyl-[acyl-carrier protein] -> NADP+ + Ante-isoundecanoyl-ACP (ante-iso-C11:0ACP)  (cytoplasm)
   Genes: SAP1_RS12040 or SAP1_RS33315

62. enoyl-[acyl-carrier-protein] reductase (NADPH) (ante-iso-C9:0)
   NADPH + H+ + trans-ante-isonon-2-enoyl-[acyl-carrier protein] -> NADP+ + Ante-isononanoyl-ACP (ante-iso-C9:0ACP)  (cytoplasm)
   Genes: SAP1_RS12040 or SAP1_RS33315

63. enoyl-[acyl-carrier-protein] reductase (NADPH) (ante-iso-C7:0)
   trans-ante-isohep-2-enoyl-[acyl-carrier protein] + NADPH + H+ -> Ante-isoheptanoyl-ACP (ante-iso-C7:0ACP) + NADP+  (cytoplasm)
   Genes: SAP1_RS12040 or SAP1_RS33315

64. 3-oxoacyl-[acyl-carrier-protein] synthase (iso-C6:0)
   Isobutyryl-ACP (iso-C4:0ACP) + H+ + Malonyl-[acyl-carrier protein] -> CO2 + acyl carrier protein + 3-Oxoisohexanoyl-[acyl-carrier protein]  (cytoplasm)
   Genes: SAP1_RS14805 or SAP1_RS12450 or SAP1_RS29905 or SAP1_RS18985 or SAP1_RS15360 or SAP1_RS12025 or SAP1_RS14805 or SAP1_RS14810 or SAP1_RS18960 or SAP1_RS12450 or SAP1_RS29905 or SAP1_RS18985 or SAP1_RS12445 or SAP1_RS15360 or SAP1_RS12025 or SAP1_RS00960

65. 3-oxoacyl-[acyl-carrier-protein] reductase (iso-C6:0)
   NADPH + 3-Oxoisohexanoyl-[acyl-carrier protein] + H+ <-> (R)-3-Hydroxyisohexanoyl-[acyl-carrier protein] + NADP+  (cytoplasm)
   Genes: SAP1_RS18925 or SAP1_RS36100 or SAP1_RS10165 or SAP1_RS31685 or SAP1_RS33310 or SAP1_RS34140 or SAP1_RS18390 or SAP1_RS31985 or SAP1_RS34650 or SAP1_RS12505 or SAP1_RS18925 or SAP1_RS36100 or SAP1_RS32025 or SAP1_RS10165 or SAP1_RS13080 or SAP1_RS33310 or SAP1_RS34140 or SAP1_RS30350 or SAP1_RS12505 or SAP1_RS33175 or SAP1_RS37075 or SAP1_RS05195 or SAP1_RS10165

66. 3-hydroxyacyl-[acyl-carrier-protein] dehydratase (iso-C6:0)
   (R)-3-Hydroxyisohexanoyl-[acyl-carrier protein] -> trans-isohex-2-enoyl-[acyl-carrier protein] + H2O  (cytoplasm)

67. enoyl-[acyl-carrier-protein] reductase (NADH) (iso-C6:0)
   trans-isohex-2-enoyl-[acyl-carrier protein] + NADH + H+ -> NAD+ + Isohexanoyl-ACP (iso-C6:0ACP)  (cytoplasm)
   Genes: SAP1_RS12040 or SAP1_RS33315

68. 3-oxoacyl-[acyl-carrier-protein] synthase (iso-C8:0)
   Isohexanoyl-ACP (iso-C6:0ACP) + H+ + Malonyl-[acyl-carrier protein] -> CO2 + acyl carrier protein + 3-Oxoisooctanoyl-[acyl-carrier protein]  (cytoplasm)
   Genes: SAP1_RS14805 or SAP1_RS12450 or SAP1_RS29905 or SAP1_RS18985 or SAP1_RS15360 or SAP1_RS12025 or SAP1_RS14805 or SAP1_RS14810 or SAP1_RS18960 or SAP1_RS12450 or SAP1_RS29905 or SAP1_RS18985 or SAP1_RS12445 or SAP1_RS15360 or SAP1_RS12025 or SAP1_RS00960

69. 3-oxoacyl-[acyl-carrier-protein] reductase (iso-C8:0)
   3-Oxoisooctanoyl-[acyl-carrier protein] + H+ + NADPH <-> (R)-3-Hydroxyisooctanoyl-[acyl-carrier protein] + NADP+  (cytoplasm)
   Genes: SAP1_RS18925 or SAP1_RS36100 or SAP1_RS10165 or SAP1_RS31685 or SAP1_RS33310 or SAP1_RS34140 or SAP1_RS18390 or SAP1_RS31985 or SAP1_RS34650 or SAP1_RS12505 or SAP1_RS18925 or SAP1_RS36100 or SAP1_RS32025 or SAP1_RS10165 or SAP1_RS13080 or SAP1_RS33310 or SAP1_RS34140 or SAP1_RS30350 or SAP1_RS12505 or SAP1_RS33175 or SAP1_RS37075 or SAP1_RS05195 or SAP1_RS10165

70. 3-hydroxyacyl-[acyl-carrier-protein] dehydratase (iso-C8:0)
   (R)-3-Hydroxyisooctanoyl-[acyl-carrier protein] -> H2O + trans-isooct-2-enoyl-[acyl-carrier protein]  (cytoplasm)

71. enoyl-[acyl-carrier-protein] reductase (NADH) (iso-C8:0)
   trans-isooct-2-enoyl-[acyl-carrier protein] + H+ + NADH -> Isooctanoyl-ACP (iso-C8:0ACP) + NAD+  (cytoplasm)
   Genes: SAP1_RS12040 or SAP1_RS33315

72. 3-oxoacyl-[acyl-carrier-protein] synthase (iso-C10:0)
   H+ + Malonyl-[acyl-carrier protein] + Isooctanoyl-ACP (iso-C8:0ACP) -> CO2 + 3-Oxoisodecanoyl-[acyl-carrier protein] + acyl carrier protein  (cytoplasm)
   Genes: SAP1_RS14805 or SAP1_RS12450 or SAP1_RS29905 or SAP1_RS18985 or SAP1_RS15360 or SAP1_RS12025 or SAP1_RS14805 or SAP1_RS14810 or SAP1_RS18960 or SAP1_RS12450 or SAP1_RS29905 or SAP1_RS18985 or SAP1_RS12445 or SAP1_RS15360 or SAP1_RS12025 or SAP1_RS00960

73. 3-oxoacyl-[acyl-carrier-protein] reductase (iso-C10:0)
   NADPH + 3-Oxoisodecanoyl-[acyl-carrier protein] + H+ <-> NADP+ + (R)-3-Hydroxyisodecanoyl-[acyl-carrier protein]  (cytoplasm)
   Genes: SAP1_RS18925 or SAP1_RS36100 or SAP1_RS10165 or SAP1_RS31685 or SAP1_RS33310 or SAP1_RS34140 or SAP1_RS18390 or SAP1_RS31985 or SAP1_RS34650 or SAP1_RS12505 or SAP1_RS18925 or SAP1_RS36100 or SAP1_RS32025 or SAP1_RS10165 or SAP1_RS13080 or SAP1_RS33310 or SAP1_RS34140 or SAP1_RS30350 or SAP1_RS12505 or SAP1_RS33175 or SAP1_RS37075 or SAP1_RS05195 or SAP1_RS10165

74. 3-hydroxyacyl-[acyl-carrier-protein] dehydratase (iso-C10:0)
   (R)-3-Hydroxyisodecanoyl-[acyl-carrier protein] -> H2O + trans-isodec-2-enoyl-[acyl-carrier protein]  (cytoplasm)

75. enoyl-[acyl-carrier-protein] reductase (NADH) (iso-C10:0)
   trans-isodec-2-enoyl-[acyl-carrier protein] + H+ + NADH -> Isodecanoyl-ACP (iso-C10:0ACP) + NAD+  (cytoplasm)
   Genes: SAP1_RS12040 or SAP1_RS33315

76. 3-oxoacyl-[acyl-carrier-protein] synthase (iso-C12:0)
   H+ + Isodecanoyl-ACP (iso-C10:0ACP) + Malonyl-[acyl-carrier protein] -> CO2 + acyl carrier protein + 3-Oxoisododecanoyl-[acyl-carrier protein]  (cytoplasm)
   Genes: SAP1_RS14805 or SAP1_RS12450 or SAP1_RS29905 or SAP1_RS18985 or SAP1_RS15360 or SAP1_RS12025 or SAP1_RS14805 or SAP1_RS14810 or SAP1_RS18960 or SAP1_RS12450 or SAP1_RS29905 or SAP1_RS18985 or SAP1_RS12445 or SAP1_RS15360 or SAP1_RS12025 or SAP1_RS00960

77. 3-oxoacyl-[acyl-carrier-protein] reductase (iso-C12:0)
   NADPH + H+ + 3-Oxoisododecanoyl-[acyl-carrier protein] <-> (R)-3-Hydroxyisododecanoyl-[acyl-carrier protein] + NADP+  (cytoplasm)
   Genes: SAP1_RS18925 or SAP1_RS36100 or SAP1_RS10165 or SAP1_RS31685 or SAP1_RS33310 or SAP1_RS34140 or SAP1_RS18390 or SAP1_RS31985 or SAP1_RS34650 or SAP1_RS12505 or SAP1_RS18925 or SAP1_RS36100 or SAP1_RS32025 or SAP1_RS10165 or SAP1_RS13080 or SAP1_RS33310 or SAP1_RS34140 or SAP1_RS30350 or SAP1_RS12505 or SAP1_RS33175 or SAP1_RS37075 or SAP1_RS05195 or SAP1_RS10165

78. 3-hydroxyacyl-[acyl-carrier-protein] dehydratase (iso-C12:0)
   (R)-3-Hydroxyisododecanoyl-[acyl-carrier protein] -> trans-isododec-2-enoyl-[acyl-carrier protein] + H2O  (cytoplasm)

79. enoyl-[acyl-carrier-protein] reductase (NADH) (iso-C12:0)
   trans-isododec-2-enoyl-[acyl-carrier protein] + NADH + H+ -> Isododecanoyl-ACP (iso-C12:0ACP) + NAD+  (cytoplasm)
   Genes: SAP1_RS12040 or SAP1_RS33315

80. 3-oxoacyl-[acyl-carrier-protein] synthase (iso-C14:0)
   H+ + Isododecanoyl-ACP (iso-C12:0ACP) + Malonyl-[acyl-carrier protein] -> 3-Oxoisotetradecanoyl-[acyl-carrier protein] + CO2 + acyl carrier protein  (cytoplasm)
   Genes: SAP1_RS14805 or SAP1_RS12450 or SAP1_RS29905 or SAP1_RS18985 or SAP1_RS15360 or SAP1_RS12025 or SAP1_RS14805 or SAP1_RS14810 or SAP1_RS18960 or SAP1_RS12450 or SAP1_RS29905 or SAP1_RS18985 or SAP1_RS12445 or SAP1_RS15360 or SAP1_RS12025 or SAP1_RS00960

Subsystem: Cell Envelope Biosynthesis